Glycine, serine, alanine, and threonine metabolism in Prevotella corporis DSM 18810 = JCM 8529
Subsystem of Prevotella_corporis_DSM_18810 (opencobra/cobratoolbox), a genome-scale metabolic model of Prevotella corporis DSM 18810 = JCM 8529. It holds 16 reactions and 19 genes.

- L-aspartate(1-) + ATP → 4-Phospho-L-aspartate + ADP in the cytosol. aspartate kinase, irreversible, encoded by g.207237.CDS.1589.
- L-Aspartate 4-semialdehyde + NADP+ + phosphate ⇌ 4-Phospho-L-aspartate + H+ + NADPH in the cytosol. aspartate-semialdehyde dehydrogenase (EC 1.2.1.11), encoded by g.207237.CDS.301 or g.207237.CDS.301.
- Choline + NAD+ → betaine aldehyde + H+ + NADH in the cytosol. choline dehydrogenase (EC 1.1.1, 1.1.1.1), encoded by g.207237.CDS.17.
- L-homoserine + NAD+ ⇌ L-Aspartate 4-semialdehyde + H+ + NADH in the cytosol. homoserine dehydrogenase (NADH), encoded by g.207237.CDS.1610 or g.207237.CDS.1610.
- L-homoserine + NADP+ ⇌ L-Aspartate 4-semialdehyde + H+ + NADPH in the cytosol. homoserine dehydrogenase (NADPH) (EC 1.1.1.3), encoded by g.207237.CDS.1610 or g.207237.CDS.1610.
- 3-Phospho-D-glycerate + NAD+ ⇌ 3-phosphonatooxypyruvate(3-) + H+ + NADH in the cytosol. 3-Phospho-D-glycerateNAD+ 2-oxidoreductase, encoded by g.207237.CDS.1153 or g.207237.CDS.386 or g.207237.CDS.1126.
- 3-phosphonatooxypyruvate(3-) + L-glutamate(1-) → 2-Oxoglutarate + O-Phospho-L-serine in the cytosol. Phosphoserine Transaminase (EC 2.6.1.52), encoded by g.207237.CDS.1851.
- H2O + O-Phospho-L-serine → phosphate + L-serine in the cytosol. Phosphoserine Phosphatase (L-Serine) (EC 3.1.3.3), encoded by g.207237.CDS.116 or g.207237.CDS.1053.
- L-serine + 5,6,7,8-Tetrahydrofolate ⇌ Glycine + H2O + 5,10-Methylenetetrahydrofolate in the cytosol. Glycine Hydroxymethyltransferase, Reversible (EC 2.1.2.1), encoded by g.207237.CDS.1847.
- Glycine + H+ + Lipoylprotein → S-Aminomethyldihydrolipoylprotein + CO2 in the cytosol. glycine-cleavage complex (EC 1.4.4.2), encoded by g.207237.CDS.988 or g.207237.CDS.415.
- S-Aminomethyldihydrolipoylprotein + 5,6,7,8-Tetrahydrofolate → Dihydrolipolprotein + 5,10-Methylenetetrahydrofolate + Ammonium in the cytosol. glycine cleavage complex (EC 2.1.2.10), encoded by (g.207237.CDS.329 and g.207237.CDS.489) or g.207237.CDS.1040.
- Dihydrolipolprotein + NAD+ → H+ + Lipoylprotein + NADH in the cytosol. glycine-cleavage complex (EC 1.8.1.4), encoded by g.207237.CDS.368 or (g.207237.CDS.489 and unknown gene) or (g.207237.CDS.415 and g.207237.CDS.489 and g.207237.CDS.988).
- Acetyl-CoA + Glycine ⇌ L-2-amino-3-oxobutanoic acid + CoA in the cytosol. glycine C-acetyltransferase (EC 2.3.1.29, 2.3.1.37), encoded by g.207237.CDS.1626.
- L-2-amino-3-oxobutanoic acid + H+ → ammonioacetone + CO2 in the cytosol. L-2-amino-3-oxobutanoate decarboxylation (spontaneous) (EC 1.1.1.381), encoded by unknown gene.
- NAD+ + L-threonine → L-2-amino-3-oxobutanoic acid + H+ + NADH in the cytosol. L-threonine dehydrogenase (EC 1.1.1.103), encoded by g.207237.CDS.1842 or g.207237.CDS.1842.
- L-threonine → 2-Oxobutanoate + Ammonium in the cytosol. L-Threonine Deaminase (EC 4.3.1.19), no gene assigned.

Genes: g.207237.CDS.301, g.207237.CDS.1589, g.207237.CDS.17, g.207237.CDS.988, g.207237.CDS.415, g.207237.CDS.329, g.207237.CDS.489, g.207237.CDS.1040, g.207237.CDS.368, g.207237.CDS.1847, g.207237.CDS.1626, g.207237.CDS.1610, g.207237.CDS.1153, g.207237.CDS.386, g.207237.CDS.1126, g.207237.CDS.1851, g.207237.CDS.116, g.207237.CDS.1053, g.207237.CDS.1842